Transport, Inner Membrane in an organism or community that the file does not name (part 2 of 3)
Subsystem of SRR9220588.asm1 (Gibbons-Lab/2021_microbiome_course_data), a genome-scale metabolic model of an organism or community that the file does not name. It holds 405 reactions and 329 genes.
The model file names no subsystems; reactions are grouped by the subsystem or pathway that their identifiers have in BiGG, VMH, KEGG or MetaCyc, so a group may be only a fragment of its pathway.

149. D-Glucosamine 6-phosphate transport via phosphate antiport (periplasm) (GAM6Pt6_2pp)
   D-Glucosamine 6-phosphate [periplasm] + 2 Phosphate [cytosol] → D-Glucosamine 6-phosphate [cytosol] + 2 Phosphate [periplasm]
   Genes: k141_236_3

150. D-gluconate transport via proton symport, reversible (periplasm) (GLCNt2rpp)
   D-Gluconate [periplasm] + H+ [periplasm] → D-Gluconate [cytosol] + H+ [cytosol]
   Genes: k141_156_73 or k141_156_96 or k141_238_11

151. D-glucarate transport via proton symport, reversible (periplasm) (GLCRt2rpp)
   D-Glucarate [periplasm] + H+ [periplasm] → D-Glucarate [cytosol] + H+ [cytosol]
   Genes: k141_128_61 or k141_262_87 or k141_33_8 or k141_92_29

152. D-glucuronate transport via proton symport, reversible (periplasm) (GLCURt2rpp)
   D-Glucuronate [periplasm] + H+ [periplasm] → D-Glucuronate [cytosol] + H+ [cytosol]
   Genes: k141_235_5 or k141_74_11 or (k141_14_29 and k141_14_31)

153. D-glucose transport via ABC system (periplasm) (GLCabcpp), EC 3.6.3.17
   ATP [cytosol] + D-Glucose [periplasm] + H2O [cytosol] → ADP [cytosol] + D-Glucose [cytosol] + H+ [cytosol] + Phosphate [cytosol]
   Genes: (k141_156_108 and k141_156_109) or (k141_199_15 and k141_199_16 and k141_199_17)

154. D-glucose transport in via proton symport (periplasm) (GLCt2pp)
   D-Glucose [periplasm] + H+ [periplasm] → D-Glucose [cytosol] + H+ [cytosol]
   Genes: k141_14_16 or k141_261_40

155. L-glutamine transport via ABC system (periplasm) (GLNabcpp), EC 3.6.3.21
   ATP [cytosol] + L-Glutamine [periplasm] + H2O [cytosol] → ADP [cytosol] + L-Glutamine [cytosol] + H+ [cytosol] + Phosphate [cytosol]
   Genes: (k141_272_98 and k141_37_1) or (k141_275_60 and k141_275_61 and k141_275_62)

156. L-glutamate transport via ABC system (periplasm) (GLUabcpp), EC 3.6.3.21
   ATP [cytosol] + L-Glutamate [periplasm] + H2O [cytosol] → ADP [cytosol] + L-Glutamate [cytosol] + H+ [cytosol] + Phosphate [cytosol]
   Genes: (k141_240_16 and k141_240_17 and k141_240_18 and k141_240_19) or (k141_37_1 and k141_37_2 and k141_37_3 and k141_37_4)

157. 4-aminobutyrate/glutamate antiport (periplasm) (GLUABUTt7pp)
   4-Aminobutanoate [cytosol] + L-Glutamate [periplasm] ⇌ 4-Aminobutanoate [periplasm] + L-Glutamate [cytosol]
   Genes: k141_28_2

158. 4-aminobutyrate transport in via proton symport (periplasm) (ABUTt2pp)
   4-Aminobutanoate [periplasm] + H+ [periplasm] → 4-Aminobutanoate [cytosol] + H+ [cytosol]
   Genes: k141_45_6

159. L-glutamate transport via proton symport, reversible (periplasm) (GLUt2rpp)
   L-Glutamate [periplasm] + H+ [periplasm] → L-Glutamate [cytosol] + H+ [cytosol]
   Genes: k141_14_31 or k141_47_127

160. Na+/glutamate symport (periplasm) (GLUt4pp)
   L-Glutamate [periplasm] + Sodium [periplasm] → L-Glutamate [cytosol] + Sodium [cytosol]
   Genes: k141_14_31 or k141_274_12

161. Glyceraldehyde facilitated diffusion (periplasm) (GLYALDtpp)
   D-Glyceraldehyde [periplasm] ⇌ D-Glyceraldehyde [cytosol]
   Genes: k141_74_29

162. Glycine betaine transport via ABC system (periplasm) (GLYBabcpp)
   ATP [cytosol] + Glycine betaine [periplasm] + H2O [cytosol] → ADP [cytosol] + Glycine betaine [cytosol] + H+ [cytosol] + Phosphate [cytosol]
   Genes: (k141_45_22 and k141_45_23) or (k141_73_13 and k141_73_14) or (k141_45_22 and k141_45_23 and k141_45_24) or (k141_73_13 and k141_73_14 and k141_73_15) or (k141_73_13 and k141_73_14 and k141_73_15 and k141_73_16)

163. Glycine betaine transport via proton symport (periplasm) (GLYBt2pp)
   Glycine betaine [periplasm] + H+ [periplasm] → Glycine betaine [cytosol] + H+ [cytosol]
   Genes: k141_47_90 or k141_52_108

164. Betaine transport  sodium symport (GLYBti4pp)
   Glycine betaine [periplasm] + Sodium [periplasm] → Glycine betaine [cytosol] + Sodium [cytosol]
   Genes: k141_273_71 or k141_52_108

165. Sn-Glycerol 2-phosphate transport via ABC system (periplasm) (GLYC2Pabcpp)
   ATP [cytosol] + Glycerol 2-phosphate [periplasm] + H2O [cytosol] → ADP [cytosol] + Glycerol 2-phosphate [cytosol] + H+ [cytosol] + Phosphate [cytosol]
   Genes: k141_156_108 and k141_156_109 and k141_156_110 and k141_156_111

166. Sn-Glycerol 3-phosphate transport via ABC system (periplasm) (GLYC3Pabcpp), EC 3.6.3.20
   ATP [cytosol] + Glycerol 3-phosphate [periplasm] + H2O [cytosol] → ADP [cytosol] + Glycerol 3-phosphate [cytosol] + H+ [cytosol] + Phosphate [cytosol]
   Genes: k141_156_108 and k141_156_109 and k141_156_110 and k141_156_111

167. Glycerol-3-phosphate : phosphate antiporter (periplasm) (GLYC3Pt6pp)
   Glycerol 3-phosphate [periplasm] + Phosphate [cytosol] → Glycerol 3-phosphate [cytosol] + Phosphate [periplasm]
   Genes: k141_128_54

168. D-glycerate transport via proton symport, reversible (periplasm) (GLYCAt2rpp)
   (R)-Glycerate [periplasm] + H+ [periplasm] → (R)-Glycerate [cytosol] + H+ [cytosol]
   Genes: k141_262_87 or k141_92_29

169. Glycolate transport via proton symport, reversible (periplasm) (GLYCLTt2rpp)
   Glycolate [periplasm] + H+ [periplasm] → Glycolate [cytosol] + H+ [cytosol]
   Genes: k141_274_60 or k141_36_41

170. Glycolate transport via sodium symport (periplasm) (GLYCLTt4pp)
   Glycolate [periplasm] + Sodium [periplasm] → Glycolate [cytosol] + Sodium [cytosol]
   Genes: k141_47_137

171. Glycerol transport via channel (periplasm) (GLYCtpp)
   Glycerol [cytosol] ⇌ Glycerol [periplasm]
   Genes: k141_74_29 (can also be spontaneous)

172. Guanine transport in via proton symport (periplasm) (GUAt2pp)
   Guanine [periplasm] + H+ [periplasm] → Guanine [cytosol] + H+ [cytosol]
   Genes: k141_23_33 or k141_274_11

173. Guanine transport via diffusion (periplasm) (GUAtpp)
   Guanine [periplasm] ⇌ Guanine [cytosol]
   Genes: k141_274_11 or k141_62_1

174. H2O transport via diffusion (periplasm) (H2Otpp)
   H2O [periplasm] ⇌ H2O [cytosol]
   Genes: k141_96_19 (can also be spontaneous)

175. Hydrogen transport diffusion (periplasm) (H2tpp)
   Hydrogen [periplasm] ⇌ Hydrogen [cytosol]
   Genes: (k141_197_153 and k141_77_28) (can also be spontaneous)

176. S 3 Hydroxyacetylthio acid transport diffusion C40   periplasm (HAT40tpp)
   3 Hydroxy 4 acetylthiobutanoic acid [periplasm] ⇌ 3 Hydroxy 4 acetylthiobutanoic acid [cytosol]

177. 3-hydroxycinnamic acid transport via proton symport, reversible (periplasm) (HCINNMt2rpp)
   3-hydroxycinnamic acid [periplasm] + H+ [periplasm] → 3-hydroxycinnamic acid [cytosol] + H+ [cytosol]
   Genes: k141_237_12

178. Hexanoate transport via proton symport, reversible (periplasm) (HEXt2rpp)
   H+ [periplasm] + Hexanoate (n-C6:0) [periplasm] → H+ [cytosol] + Hexanoate (n-C6:0) [cytosol]
   Genes: k141_128_33

179. L-histidine transport via ABC system (periplasm) (HISabcpp), EC 3.6.3.21
   ATP [cytosol] + H2O [cytosol] + L-Histidine [periplasm] → ADP [cytosol] + H+ [cytosol] + L-Histidine [cytosol] + Phosphate [cytosol]
   Genes: (k141_156_113 and k141_156_114 and k141_156_115) or (k141_37_1 and k141_37_2 and k141_37_3 and k141_37_4) or (k141_77_53 and k141_77_54 and k141_77_55 and k141_77_56)

180. L-histidine reversible transport via proton symport (periplasm) (HISt2rpp)
   H+ [periplasm] + L-Histidine [periplasm] → H+ [cytosol] + L-Histidine [cytosol]
   Genes: k141_156_132 or k141_273_2

181. L-homoserineserine efflux via proton symport (HOMt2pp)
   H+ [periplasm] + L-Homoserine [cytosol] → H+ [cytosol] + L-Homoserine [periplasm]
   Genes: k141_275_64 or k141_78_56

182. 3-(3-hydroxyphenyl)propionate transport via proton symport, reversible (periplasm) (HPPPNt2rpp)
   3-(3-hydroxy-phenyl)propionate [periplasm] + H+ [periplasm] → 3-(3-hydroxy-phenyl)propionate [cytosol] + H+ [cytosol]
   Genes: k141_237_12

183. Hypoxanthine transport in via proton symport (periplasm) (HXANt2pp)
   H+ [periplasm] + Hypoxanthine [periplasm] → H+ [cytosol] + Hypoxanthine [cytosol]
   Genes: k141_23_33

184. Hypoxanthine transport (periplasm) (HYXNtpp)
   Hypoxanthine [periplasm] ⇌ Hypoxanthine [cytosol]
   Genes: k141_62_1

185. Citrate transport via sodium symport  periplasm (ICITt4pp)
   Isocitrate [periplasm] + Sodium [periplasm] → Isocitrate [cytosol] + Sodium [cytosol]
   Genes: k141_78_73

186. Isocitrate transport in via proton symport (ICITt_kt)
   H+ [periplasm] + Isocitrate [periplasm] → H+ [cytosol] + Isocitrate [cytosol]
   Genes: k141_15_11

187. Isocitrate transport periplasm (ICITtupp)
   Isocitrate [periplasm] → Isocitrate [cytosol]
   Genes: k141_78_73

188. L-idonate transport via proton symport, reversible (periplasm) (IDONt2rpp), EC 3.6.3
   H+ [periplasm] + L-Idonate [periplasm] → H+ [cytosol] + L-Idonate [cytosol]
   Genes: k141_156_73

189. Indole transport via proton symport, irreversible (periplasm) (INDOLEt2pp)
   H+ [periplasm] + Indole [periplasm] → H+ [cytosol] + Indole [cytosol]
   Genes: k141_244_17 or (k141_137_19 and k141_244_17) or (k141_145_2 and k141_244_18) or (k141_145_2 and k141_43_41) or (k141_145_1 and k141_145_2 and k141_43_41)

190. Indole transport via proton symport, reversible (periplasm) (INDOLEt2rpp)
   H+ [periplasm] + Indole [periplasm] → H+ [cytosol] + Indole [cytosol]
   Genes: k141_49_60

191. Na+/myo-inositol symporter (periplasm) (INOSTt4pp)
   Myo-Inositol [periplasm] + Sodium [periplasm] → Myo-Inositol [cytosol] + Sodium [cytosol]
   Genes: k141_236_19

192. Isethionate transport via ABC system (periplasm) (ISETACabcpp)
   ATP [cytosol] + H2O [cytosol] + Isethionic acid [periplasm] → ADP [cytosol] + H+ [cytosol] + Isethionic acid [cytosol] + Phosphate [cytosol]
   Genes: k141_19_28 or k141_237_21 or (k141_19_25 and k141_19_28) or (k141_19_26 and k141_237_21) or (k141_19_25 and k141_19_26 and k141_19_28) or (k141_237_20 and k141_237_21 and k141_237_22)

193. L-alanyl-D-glutamate transport in via proton symport (periplasm) (LALADGLUtpp)
   L-alanine-D-glutamate [periplasm] + H+ [periplasm] → L-alanine-D-glutamate [cytosol] + H+ [cytosol]
   Genes: k141_156_161 or k141_208_62 or k141_240_54 or k141_47_70

194. L-alanyl-L-glutamate transport in via proton symport (periplasm) (LALALGLUtpp)
   L-alanine-L-glutamate [periplasm] + H+ [periplasm] → L-alanine-L-glutamate [cytosol] + H+ [cytosol]
   Genes: k141_156_161 or k141_208_62 or k141_240_54 or k141_47_70

195. Lipoate transport via proton symport (periplasm) (LIPOt2pp)
   H+ [periplasm] + Lipoate [periplasm] → H+ [cytosol] + Lipoate [cytosol]

196. L-Lyxose transport via proton symport (periplasm) (LYXt2pp)
   H+ [periplasm] + L-Lyxose [periplasm] → H+ [cytosol] + L-Lyxose [cytosol]
   Genes: k141_74_8

197. L-lactate reversible transport via proton symport (periplasm) (L_LACt2rpp)
   H+ [periplasm] + L-Lactate [periplasm] → H+ [cytosol] + L-Lactate [cytosol]
   Genes: k141_274_60 or k141_36_41

198. D-Malate transport via proton symport (2 H) (periplasm) (MALDt2_2pp)
   2 H+ [periplasm] + D-Malate [periplasm] → 2 H+ [cytosol] + D-Malate [cytosol]
   Genes: k141_279_8

199. Maltohexaose transport via ABC system (periplasm) (MALTHXabcpp)
   ATP [cytosol] + H2O [cytosol] + Maltohexaose [periplasm] → ADP [cytosol] + H+ [cytosol] + Maltohexaose [cytosol] + Phosphate [cytosol]
   Genes: k141_213_10 and k141_213_11 and k141_213_8 and k141_213_9

200. Maltopentaose transport via ABC system (periplasm) (MALTPTabcpp)
   ATP [cytosol] + H2O [cytosol] + Maltopentaose [periplasm] → ADP [cytosol] + H+ [cytosol] + Maltopentaose [cytosol] + Phosphate [cytosol]
   Genes: k141_213_10 and k141_213_11 and k141_213_8 and k141_213_9

201. Maltotriose transport via ABC system (periplasm) (MALTTRabcpp), EC 3.6.3
   ATP [cytosol] + H2O [cytosol] + Maltotriose [periplasm] → ADP [cytosol] + H+ [cytosol] + Maltotriose [cytosol] + Phosphate [cytosol]
   Genes: k141_213_10 and k141_213_11 and k141_213_8 and k141_213_9

202. Maltotetraose transport via ABC system (periplasm) (MALTTTRabcpp), EC 3.6.3
   ATP [cytosol] + H2O [cytosol] + Maltotetraose [periplasm] → ADP [cytosol] + H+ [cytosol] + Maltotetraose [cytosol] + Phosphate [cytosol]
   Genes: k141_213_10 and k141_213_11 and k141_213_8 and k141_213_9

203. Maltose transport via ABC system (periplasm) (MALTabcpp), EC 3.6.3.19
   ATP [cytosol] + H2O [cytosol] + Maltose [periplasm] → ADP [cytosol] + H+ [cytosol] + Maltose [cytosol] + Phosphate [cytosol]
   Genes: k141_213_10 and k141_213_11 and k141_213_8 and k141_213_9

204. Malate transport via proton symport (2 H) (periplasm) (MALt2_2pp)
   2 H+ [periplasm] + L-Malate [periplasm] → 2 H+ [cytosol] + L-Malate [cytosol]
   Genes: k141_279_8

205. Malate transport via proton symport (3 H) (periplasm) (MALt2_3pp)
   3 H+ [periplasm] + L-Malate [periplasm] → 3 H+ [cytosol] + L-Malate [cytosol]
   Genes: k141_47_63 or k141_47_78

206. Mannose-6-phosphate transport via phosphate antiport (periplasm) (MAN6Pt6_2pp)
   D-Mannose 6-phosphate [periplasm] + 2 Phosphate [cytosol] → D-Mannose 6-phosphate [cytosol] + 2 Phosphate [periplasm]
   Genes: k141_236_3

207. Methanol reversible transport via diffusion (periplasm) (MEOHtrpp)
   Methanol [periplasm] ⇌ Methanol [cytosol]
   Genes: none (spontaneous)

208. D-methionine transport via ABC system (periplasm) (METDabcpp)
   ATP [cytosol] + H2O [cytosol] + D-Methionine [periplasm] → ADP [cytosol] + H+ [cytosol] + D-Methionine [cytosol] + Phosphate [cytosol]
   Genes: (k141_116_14 and k141_116_15) or (k141_116_13 and k141_116_14 and k141_116_15)

209. 1-O-methyl-Beta-D-glucuronate transport via proton symport (periplasm) (METGLCURt2pp)
   H+ [periplasm] + 1-O-methyl-Beta-D-glucuronate [periplasm] → H+ [cytosol] + 1-O-methyl-Beta-D-glucuronate [cytosol]
   Genes: k141_208_82

210. L-methionine S-oxide transport via ABC system (periplasm) (METSOX1abcpp)
   ATP [cytosol] + H2O [cytosol] + L-Methionine Sulfoxide [periplasm] → ADP [cytosol] + H+ [cytosol] + L-Methionine Sulfoxide [cytosol] + Phosphate [cytosol]

211. L-methionine R-oxide transport via ABC system (periplasm) (METSOX2abcpp)
   ATP [cytosol] + H2O [cytosol] + L-methionine-R-sulfoxide [periplasm] → ADP [cytosol] + H+ [cytosol] + L-methionine-R-sulfoxide [cytosol] + Phosphate [cytosol]

212. Magnesium transport in via proton symport (periplasm) (MGt2pp)
   H+ [periplasm] + Magnesium [periplasm] → H+ [cytosol] + Magnesium [cytosol]
   Genes: k141_78_50

213. S-methylmethionine permease (periplasm) (MMETt2pp)
   H+ [periplasm] + S-Methyl-L-methionine [periplasm] → H+ [cytosol] + S-Methyl-L-methionine [cytosol]
   Genes: k141_199_24

214. Methanesulfonate transport via ABC system (periplasm) (MSO3abcpp)
   ATP [cytosol] + H2O [cytosol] + Methanesulfonate [periplasm] → ADP [cytosol] + H+ [cytosol] + Methanesulfonate [cytosol] + Phosphate [cytosol]
   Genes: k141_19_28 or k141_237_21 or (k141_19_25 and k141_19_28) or (k141_19_26 and k141_237_21) or (k141_19_25 and k141_19_26 and k141_19_28) or (k141_237_20 and k141_237_21 and k141_237_22)

215. Passive diffusion (M_XYLtpp)
   M-Xylene [periplasm] ⇌ M-Xylene [cytosol]

216. Nicotinic acid transport via proton symport  periplasm (NACt1pp)
   H+ [periplasm] + Nicotinate [periplasm] → H+ [cytosol] + Nicotinate [cytosol]
   Genes: k141_128_61

217. Ammonia transport out via proton antiport (NH4t3pp)
   H+ [periplasm] + Ammonium [cytosol] → H+ [cytosol] + Ammonium [periplasm]
   Genes: k141_40_25

218. NMN permease (periplasm) (NMNPtpp)
   NMN [periplasm] → NMN [cytosol]
   Genes: k141_275_2

219. Nitrate transport via ABC system (periplasm) (NO3abcpp), EC 3.6.3.26
   ATP [cytosol] + H2O [cytosol] + Nitrate [periplasm] → ADP [cytosol] + H+ [cytosol] + Nitrate [cytosol] + Phosphate [cytosol]
   Genes: k141_19_25 or (k141_19_26 and k141_237_21) or (k141_237_21 and k141_237_22)

220. Nitrate transport in via proton symport (periplasm) (NO3t2pp)
   H+ [periplasm] + Nitrate [periplasm] → H+ [cytosol] + Nitrate [cytosol]
   Genes: k141_121_5

221. Oxaloacetate transport via proton symport 2 H  periplasm (OAAt2_2pp)
   2 H+ [periplasm] + Oxaloacetate [periplasm] → 2 H+ [cytosol] + Oxaloacetate [cytosol]
   Genes: k141_279_8

222. Orotate transport via proton symport (2 H) (periplasm) (OROTt2_2pp)
   2 H+ [periplasm] + Orotate [periplasm] → 2 H+ [cytosol] + Orotate [cytosol]
   Genes: k141_279_8

223. Phosphatidate transport via ABC system (n-C12:0, periplasm) (PA120abcpp)
   ATP [cytosol] + H2O [cytosol] + 1,2-didodecanoyl-sn-glycerol 3-phosphate [cytosol] → ADP [cytosol] + H+ [cytosol] + 1,2-didodecanoyl-sn-glycerol 3-phosphate [periplasm] + Phosphate [cytosol]
   Genes: k141_19_6

224. Phosphatidate transport via ABC system (n-C14:0, periplasm) (PA140abcpp)
   ATP [cytosol] + H2O [cytosol] + 1,2-ditetradecanoyl-sn-glycerol 3-phosphate [cytosol] → ADP [cytosol] + H+ [cytosol] + 1,2-ditetradecanoyl-sn-glycerol 3-phosphate [periplasm] + Phosphate [cytosol]
   Genes: k141_19_6

225. Phosphatidate transport via ABC system (n-C14:1, periplasm) (PA141abcpp)
   ATP [cytosol] + H2O [cytosol] + 1,2-ditetradec-7-enoyl-sn-glycerol 3-phosphate [cytosol] → ADP [cytosol] + H+ [cytosol] + 1,2-ditetradec-7-enoyl-sn-glycerol 3-phosphate [periplasm] + Phosphate [cytosol]
   Genes: k141_19_6

226. Phosphatidate transport via ABC system (n-C16:0, periplasm) (PA160abcpp)
   ATP [cytosol] + H2O [cytosol] + 1,2-dihexadecanoyl-sn-glycerol 3-phosphate [cytosol] → ADP [cytosol] + H+ [cytosol] + 1,2-dihexadecanoyl-sn-glycerol 3-phosphate [periplasm] + Phosphate [cytosol]
   Genes: k141_19_6

227. Phosphatidate transport via ABC system (n-C16:1, periplasm) (PA161abcpp)
   ATP [cytosol] + H2O [cytosol] + 1,2-dihexadec-9-enoyl-sn-glycerol 3-phosphate [cytosol] → ADP [cytosol] + H+ [cytosol] + 1,2-dihexadec-9-enoyl-sn-glycerol 3-phosphate [periplasm] + Phosphate [cytosol]
   Genes: k141_19_6

228. Phosphatidate transport via ABC system (n-C18:0, periplasm) (PA180abcpp)
   ATP [cytosol] + H2O [cytosol] + 1,2-dioctadecanoyl-sn-glycerol 3-phosphate [cytosol] → ADP [cytosol] + H+ [cytosol] + 1,2-dioctadecanoyl-sn-glycerol 3-phosphate [periplasm] + Phosphate [cytosol]
   Genes: k141_19_6

229. Phosphatidate transport via ABC system (n-C18:1, periplasm) (PA181abcpp)
   ATP [cytosol] + H2O [cytosol] + 1,2-dioctadec-11-enoyl-sn-glycerol 3-phosphate [cytosol] → ADP [cytosol] + H+ [cytosol] + 1,2-dioctadec-11-enoyl-sn-glycerol 3-phosphate [periplasm] + Phosphate [cytosol]
   Genes: k141_19_6

230. Phenylacetic acid transport via sodium symport MSF (PACt3)
   Sodium [periplasm] + Phenylacetic acid [periplasm] ⇌ Sodium [cytosol] + Phenylacetic acid [cytosol]
   Genes: k141_47_137

231. Phosphatidylethanolamine transport via ABC system (n-C12:0, periplasm) (PE120abcpp)
   ATP [cytosol] + H2O [cytosol] + Phosphatidylethanolamine (didodecanoyl, n-C12:0) [cytosol] → ADP [cytosol] + H+ [cytosol] + Phosphatidylethanolamine (didodecanoyl, n-C12:0) [periplasm] + Phosphate [cytosol]
   Genes: k141_19_6

232. Phosphatidylethanolamine transport via ABC system (n-C14:0, periplasm) (PE140abcpp)
   ATP [cytosol] + H2O [cytosol] + Phosphatidylethanolamine (ditetradecanoyl, n-C14:0) [cytosol] → ADP [cytosol] + H+ [cytosol] + Phosphatidylethanolamine (ditetradecanoyl, n-C14:0) [periplasm] + Phosphate [cytosol]
   Genes: k141_19_6

233. Phosphatidylethanolamine transport via ABC system (n-C14:1, periplasm) (PE141abcpp)
   ATP [cytosol] + H2O [cytosol] + Phosphatidylethanolamine (ditetradec-7-enoyl, n-C14:1) [cytosol] → ADP [cytosol] + H+ [cytosol] + Phosphatidylethanolamine (ditetradec-7-enoyl, n-C14:1) [periplasm] + Phosphate [cytosol]
   Genes: k141_19_6

234. Phosphatidylethanolamine transport via ABC system (n-C16:0, periplasm) (PE160abcpp)
   ATP [cytosol] + H2O [cytosol] + Phosphatidylethanolamine (dihexadecanoyl, n-C16:0) [cytosol] → ADP [cytosol] + H+ [cytosol] + Phosphatidylethanolamine (dihexadecanoyl, n-C16:0) [periplasm] + Phosphate [cytosol]
   Genes: k141_19_6

235. Phosphatidylethanolamine transport via ABC system (n-C16:1, periplasm) (PE161abcpp)
   ATP [cytosol] + H2O [cytosol] + Phosphatidylethanolamine (dihexadec-9enoyl, n-C16:1) [cytosol] → ADP [cytosol] + H+ [cytosol] + Phosphatidylethanolamine (dihexadec-9enoyl, n-C16:1) [periplasm] + Phosphate [cytosol]
   Genes: k141_19_6

236. Phosphatidylethanolamine transport via ABC system (n-C18:0, periplasm) (PE180abcpp)
   ATP [cytosol] + H2O [cytosol] + Phosphatidylethanolamine (dioctadecanoyl, n-C18:0) [cytosol] → ADP [cytosol] + H+ [cytosol] + Phosphatidylethanolamine (dioctadecanoyl, n-C18:0) [periplasm] + Phosphate [cytosol]
   Genes: k141_19_6

237. Phosphatidylethanolamine transport via ABC system (n-C18:1, periplasm) (PE181abcpp)
   ATP [cytosol] + H2O [cytosol] + Phosphatidylethanolamine (dioctadec-11-enoyl, n-C18:1) [cytosol] → ADP [cytosol] + H+ [cytosol] + Phosphatidylethanolamine (dioctadec-11-enoyl, n-C18:1) [periplasm] + Phosphate [cytosol]
   Genes: k141_19_6

238. Phosphoenolpyruvate phosphate antiporter periplasm (PEPt6pp)
   Phosphoenolpyruvate [periplasm] + Phosphate [cytosol] → Phosphoenolpyruvate [cytosol] + Phosphate [periplasm]
   Genes: k141_128_54

239. N-Acetyl-D-glucosamine transport via PEP:Pyr PTS  (periplasm) (ACGAptspp)
   N-Acetyl-D-glucosamine [periplasm] + Phosphoenolpyruvate [cytosol] → N-Acetyl-D-glucosamine 6-phosphate [cytosol] + Pyruvate [cytosol]
   Genes: (k141_240_33 and k141_263_13) or (k141_197_43 and k141_263_13 and k141_263_15) or (k141_240_33 and k141_263_13 and k141_263_14) or (k141_197_43 and k141_263_13 and k141_263_14 and k141_263_15)

240. N-acetyl-D-mannosamine transport via PTS  (periplasm) (ACMANAptspp)
   N-Acetyl-D-mannosamine [periplasm] + Phosphoenolpyruvate [cytosol] → N-Acetyl-D-mannosamine 6-phosphate [cytosol] + Pyruvate [cytosol]
   Genes: (k141_263_13 and k141_52_124 and k141_52_125 and k141_52_126) or (k141_263_13 and k141_263_14 and k141_52_124 and k141_52_125 and k141_52_126)

241. N-acetylmuramate transport via PEP:Pyr PTS (periplasm) (ACMUMptspp)
   N-Acetylmuramate [periplasm] + Phosphoenolpyruvate [cytosol] → N-acetylmuramate 6-phosphate [cytosol] + Pyruvate [cytosol]
   Genes: (k141_263_13 and k141_263_14 and k141_263_15) or (k141_263_13 and k141_263_14 and k141_263_15 and k141_263_26)

242. Arbutin transport via PEP:Pyr PTS (periplasm) (ARBTptspp)
   Arbutin [periplasm] + Phosphoenolpyruvate [cytosol] → Arbutin 6-phosphate [cytosol] + Pyruvate [cytosol]
   Genes: (k141_263_13 and k141_263_14 and k141_45_54) or (k141_263_13 and k141_263_14 and k141_45_55)

243. L-ascorbate transport via PEP:Pyr PTS (periplasm) (ASCBptspp)
   L-Ascorbate [periplasm] + Phosphoenolpyruvate [cytosol] → L-ascorbate-6-phosphate [cytosol] + Pyruvate [cytosol]
   Genes: (k141_263_13 and k141_263_14 and k141_47_10 and k141_47_9) or (k141_263_13 and k141_263_14 and k141_47_10 and k141_47_11 and k141_47_9)

244. Cellobiose transport via PEPPyr PTS (CELBpts)
   Cellobiose [extracellular space] + Phosphoenolpyruvate [cytosol] → 6-Phospho-beta-D-glucosyl-(1,4)-D-glucose [cytosol] + Pyruvate [cytosol]
   Genes: k141_263_14 or (k141_263_14 and k141_52_45) or (k141_263_13 and k141_263_14 and k141_45_54) or (k141_263_14 and k141_52_44 and k141_52_46) or (k141_115_26 and k141_263_14 and k141_52_45 and k141_52_46) or (k141_115_28 and k141_263_14 and k141_52_44 and k141_52_45) or (k141_263_14 and k141_52_44 and k141_52_45 and k141_52_46) or (k141_263_13 and k141_263_14 and k141_52_44 and k141_52_45 and k141_52_46)

245. Chitobiose transport via PEP:Pyr PTS (periplasm) (CHTBSptspp)
   N,N'-diacetylchitobiose [periplasm] + Phosphoenolpyruvate [cytosol] → Diacetylchitobiose-6-phosphate [cytosol] + Pyruvate [cytosol]
   Genes: k141_263_14 or (k141_263_13 and k141_263_14 and k141_52_44 and k141_52_45 and k141_52_46)

246. Fructose transport via PEP:Pyr PTS (f6p generating) (periplasm) (FRUpts2pp)
   D-Fructose [periplasm] + Phosphoenolpyruvate [cytosol] → D-Fructose 6-phosphate [cytosol] + Pyruvate [cytosol]
   Genes: (k141_263_13 and k141_52_124 and k141_52_125 and k141_52_126) or (k141_263_13 and k141_263_14 and k141_52_124 and k141_52_125 and k141_52_126)

247. D-fructose transport via PEP:Pyr PTS (periplasm) (FRUptspp)
   D-Fructose [periplasm] + Phosphoenolpyruvate [cytosol] → D-Fructose 1-phosphate [cytosol] + Pyruvate [cytosol]
   Genes: (k141_203_23 and k141_263_14) or (k141_203_21 and k141_203_23 and k141_263_13) or (k141_203_21 and k141_203_23 and k141_263_13 and k141_263_14)

248. Galactitol transport via PEP:Pyr PTS (periplasm) (GALTptspp)
   Galactitol [periplasm] + Phosphoenolpyruvate [cytosol] → Galactitol 1-phosphate [cytosol] + Pyruvate [cytosol]
   Genes: (k141_155_1 and k141_222_1 and k141_263_13 and k141_263_14) or (k141_155_1 and k141_155_2 and k141_222_1 and k141_263_13 and k141_263_14)

249. D-glucosamine transport via PEP:Pyr PTS (periplasm) (GAMptspp)
   D-Glucosamine [periplasm] + Phosphoenolpyruvate [cytosol] → D-Glucosamine 6-phosphate [cytosol] + Pyruvate [cytosol]
   Genes: (k141_263_13 and k141_52_124 and k141_52_125 and k141_52_126) or (k141_263_13 and k141_263_14 and k141_52_124 and k141_52_125 and k141_52_126)

250. D-glucose transport via PEP:Pyr PTS (periplasm) (GLCptspp)
   D-Glucose [periplasm] + Phosphoenolpyruvate [cytosol] → D-Glucose 6-phosphate [cytosol] + Pyruvate [cytosol]
   Genes: (k141_263_13 and k141_263_15) or (k141_197_43 and k141_263_13 and k141_263_15) or (k141_263_13 and k141_263_14 and k141_263_15) or (k141_197_43 and k141_263_13 and k141_263_14 and k141_263_15) or (k141_208_76 and k141_263_13 and k141_263_14 and k141_263_15) or (k141_263_13 and k141_52_124 and k141_52_125 and k141_52_126) or (k141_263_13 and k141_263_14 and k141_52_124 and k141_52_125 and k141_52_126)

251. Maltose transport via PEP:Pyr PTS (periplasm) (MALTptspp)
   Maltose [periplasm] + Phosphoenolpyruvate [cytosol] → Maltose 6'-phosphate [cytosol] + Pyruvate [cytosol]
   Genes: (k141_263_13 and k141_263_15) or (k141_263_13 and k141_263_14 and k141_263_15) or (k141_208_76 and k141_263_13 and k141_263_14 and k141_263_15)

252. 2-O-alpha-mannosyl-D-glycerate transport via PEP:Pyr PTS (periplasm) (MANGLYCptspp)
   2(alpha-D-Mannosyl)-D-glycerate [periplasm] + Phosphoenolpyruvate [cytosol] → 2(alpha-D-Mannosyl-6-phosphate)-D-glycerate [cytosol] + Pyruvate [cytosol]
   Genes: k141_203_23 and k141_263_13 and k141_263_14

253. D-mannose transport via PEP:Pyr PTS (periplasm) (MANptspp)
   D-Mannose [periplasm] + Phosphoenolpyruvate [cytosol] → D-Mannose 6-phosphate [cytosol] + Pyruvate [cytosol]
   Genes: (k141_263_13 and k141_52_124 and k141_52_125 and k141_52_126) or (k141_263_13 and k141_263_14 and k141_52_124 and k141_52_125 and k141_52_126)

254. Mannitol transport via PEP:Pyr PTS (periplasm) (MNLptspp)
   D-Mannitol [periplasm] + Phosphoenolpyruvate [cytosol] → D-Mannitol 1-phosphate [cytosol] + Pyruvate [cytosol]
   Genes: (k141_210_5 and k141_263_13) or (k141_210_5 and k141_263_13 and k141_263_14) or (k141_206_15 and k141_206_16 and k141_263_13 and k141_263_14) or (k141_263_13 and k141_263_14 and k141_45_41 and k141_45_42 and k141_45_43)

255. D-sorbitol transport via PEP:Pyr PTS (periplasm) (SBTptspp)
   Phosphoenolpyruvate [cytosol] + D-Sorbitol [periplasm] → Pyruvate [cytosol] + D-Sorbitol 6-phosphate [cytosol]
   Genes: k141_263_13 and k141_263_14 and k141_45_41 and k141_45_42 and k141_45_43

256. Sucrose transport via PEP:Pyr  (periplasm) (SUCptspp)
   Phosphoenolpyruvate [cytosol] + Sucrose [periplasm] → Pyruvate [cytosol] + Sucrose 6-phosphate [cytosol]
   Genes: k141_207_11 or (k141_263_13 and k141_263_14 and k141_263_15) or (k141_263_13 and k141_263_14 and k141_263_15 and k141_263_26)

257. D Tagatose transport via PEPPyr PTS periplasm (TAGptspp)
   Phosphoenolpyruvate [cytosol] + D-Tagatose [periplasm] → Pyruvate [cytosol] + D-Tagatose-1-phosphate [cytosol]
   Genes: k141_203_21 and k141_203_23 and k141_263_14

258. Trehalose transport via PEP:Pyr PTS (periplasm) (TREptspp), EC 2.7.1.69
   Phosphoenolpyruvate [cytosol] + Trehalose [periplasm] → Pyruvate [cytosol] + Alpha,alpha'-Trehalose 6-phosphate [cytosol]
   Genes: k141_236_22 or (k141_207_11 and k141_263_13 and k141_263_15) or (k141_263_13 and k141_263_14 and k141_263_15) or (k141_207_11 and k141_263_13 and k141_263_14 and k141_263_15)

259. Phosphatidylglycerol transport via ABC system (n-C12:0, periplasm) (PG120abcpp)
   ATP [cytosol] + H2O [cytosol] + Phosphatidylglycerol (didodecanoyl, n-C12:0) [cytosol] → ADP [cytosol] + H+ [cytosol] + Phosphatidylglycerol (didodecanoyl, n-C12:0) [periplasm] + Phosphate [cytosol]
   Genes: k141_19_6

260. Phosphatidylglycerol transport via ABC system (n-C14:0, periplasm) (PG140abcpp)
   ATP [cytosol] + H2O [cytosol] + Phosphatidylglycerol (ditetradecanoyl, n-C14:0) [cytosol] → ADP [cytosol] + H+ [cytosol] + Phosphatidylglycerol (ditetradecanoyl, n-C14:0) [periplasm] + Phosphate [cytosol]
   Genes: k141_19_6

261. Phosphatidylglycerol transport via ABC system (n-C14:1, periplasm) (PG141abcpp)
   ATP [cytosol] + H2O [cytosol] + Phosphatidylglycerol (ditetradec-7-enoyl, n-C14:1) [cytosol] → ADP [cytosol] + H+ [cytosol] + Phosphatidylglycerol (ditetradec-7-enoyl, n-C14:1) [periplasm] + Phosphate [cytosol]
   Genes: k141_19_6

262. Phosphatidylglycerol transport via ABC system (n-C16:0, periplasm) (PG160abcpp)
   ATP [cytosol] + H2O [cytosol] + Phosphatidylglycerol (dihexadecanoyl, n-C16:0) [cytosol] → ADP [cytosol] + H+ [cytosol] + Phosphatidylglycerol (dihexadecanoyl, n-C16:0) [periplasm] + Phosphate [cytosol]
   Genes: k141_19_6

263. Phosphatidylglycerol transport via ABC system (n-C16:1, periplasm) (PG161abcpp)
   ATP [cytosol] + H2O [cytosol] + Phosphatidylglycerol (dihexadec-9-enoyl, n-C16:1) [cytosol] → ADP [cytosol] + H+ [cytosol] + Phosphatidylglycerol (dihexadec-9-enoyl, n-C16:1) [periplasm] + Phosphate [cytosol]
   Genes: k141_19_6

264. Phosphatidylglycerol transport via ABC system (n-C18:0, periplasm) (PG180abcpp)
   ATP [cytosol] + H2O [cytosol] + Phosphatidylglycerol (dioctadecanoyl, n-C18:0) [cytosol] → ADP [cytosol] + H+ [cytosol] + Phosphatidylglycerol (dioctadecanoyl, n-C18:0) [periplasm] + Phosphate [cytosol]
   Genes: k141_19_6

265. Phosphatidylglycerol transport via ABC system (n-C18:1, periplasm) (PG181abcpp)
   ATP [cytosol] + H2O [cytosol] + Phosphatidylglycerol (dioctadec-11-enoyl, n-C18:1) [cytosol] → ADP [cytosol] + H+ [cytosol] + Phosphatidylglycerol (dioctadec-11-enoyl, n-C18:1) [periplasm] + Phosphate [cytosol]
   Genes: k141_19_6

266. Phosphatidylglycerophosphate transport via ABC system (n-C12:0, periplasm) (PGP120abcpp)
   ATP [cytosol] + H2O [cytosol] + Phosphatidylglycerophosphate (didodecanoyl, n-C12:0) [cytosol] → ADP [cytosol] + H+ [cytosol] + Phosphatidylglycerophosphate (didodecanoyl, n-C12:0) [periplasm] + Phosphate [cytosol]
   Genes: k141_19_6

267. Phosphatidylglycerophosphate transport via ABC system (n-C14:0, periplasm) (PGP140abcpp)
   ATP [cytosol] + H2O [cytosol] + Phosphatidylglycerophosphate (ditetradecanoyl, n-C14:0) [cytosol] → ADP [cytosol] + H+ [cytosol] + Phosphatidylglycerophosphate (ditetradecanoyl, n-C14:0) [periplasm] + Phosphate [cytosol]
   Genes: k141_19_6

268. Phosphatidylglycerophosphate transport via ABC system (n-C14:1, periplasm) (PGP141abcpp)
   ATP [cytosol] + H2O [cytosol] + Phosphatidylglycerophosphate (ditetradec-7-enoyl, n-C14:1) [cytosol] → ADP [cytosol] + H+ [cytosol] + Phosphatidylglycerophosphate (ditetradec-7-enoyl, n-C14:1) [periplasm] + Phosphate [cytosol]
   Genes: k141_19_6